Path2Models BMID000000140979: Tryptophan metabolism
Organism: Salmonella pullorum (strain RKS5078 / SGSC2294)
8 reactions and 9 genes.
The model assigns no subsystems; reactions are grouped by the KEGG pathway of their KEGG reaction, so a group may be only a fragment of its pathway. Arrows are two-way because the pipeline did not curate directions.

- H2O + crotonoyl-CoA(4-) ⇌ (S)-3-hydroxybutanoyl-CoA(4-) in the intracellular. (S)-3-Hydroxybutanoyl-CoA hydro-lyase (EC 4.2.1.-, 4.2.1.116, 4.2.1.17, 4.2.1.55), encoded by SPUL_0496 or SPUL_3449.
- H(+) + NADH(2-) + acetoacetyl-CoA(4-) ⇌ (S)-3-hydroxybutanoyl-CoA(4-) + NAD(+) in the intracellular. (S)-3-Hydroxybutanoyl-CoA:NAD+ oxidoreductase (EC 1.1.1.157, 1.1.1.211, 1.1.1.35), encoded by SPUL_0496 or SPUL_3449.
- CoA + 2-oxoadipate(2-) + NAD(+) ⇌ NADH(2-) + CO(2) + glutaryl-CoA(5-) in the intracellular. 2-oxoadipate dehydrogenase complex (EC 1.2.1.52, 1.2.4.2, 1.8.1.4, 2.3.1.61), encoded by SPUL_2239.
- H(+) + 3-(indol-3-yl)pyruvate ⇌ CO(2) + indole-3-acetaldehyde in the intracellular. 3-(indol-3-yl)pyruvate carboxy-lyase [(2-indol-3-yl)acetaldehyde-forming] (EC 4.1.1.43, 4.1.1.74), encoded by SPUL_0473.
- CoA + acetoacetyl-CoA(4-) ⇌ 2 acetyl-CoA(4-) in the intracellular. Acetyl-CoA:acetyl-CoA C-acetyltransferase (EC 2.3.1.16, 2.3.1.9), encoded by SPUL_3032.
- 2 H(+) + 2 hydrogen peroxide + 2 superoxide + Cinnavalininate ⇌ 2 3-hydroxyanthranilate + 4 dioxygen in the intracellular. R02670 (EC 1.11.1.21, 1.11.1.6), encoded by SPUL_1135 or SPUL_3550.
- H2O + quinolinate(2-) ⇌ cis,cis-2-amino-3-(3-oxoprop-1-enyl)but-2-enedioate in the intracellular. R04293, no gene assigned.
- 2-oxoglutarate + L-tryptophan zwitterion ⇌ 3-(indol-3-yl)pyruvate + L-glutamate in the intracellular. L-Tryptophan:2-oxoglutarate aminotransferase (EC 2.6.1.27), encoded by MetaCyc_GH9O_2512_MONOMER or MetaCyc_GH9O_5222_MONOMER.